ViNE_precursor (diCenzo-GC/ViNE_Reconstruction): ascorbate recycling (cytosolic)
Organism: an organism or community that the file does not name
65 reactions and 75 genes.

1. L-ascorbate peroxidase (Leave_RXN-3523_H)
   2 Leave_CPD-318 -> Leave_L-DEHYDRO-ASCORBATE + Leave_ASCORBATE  (H)
   Genes: Leave_MtrunA17Chr4g0037131 or Leave_MtrunA17Chr5g0405731 or Leave_MtrunA17Chr4g0030171 or Leave_MtrunA17Chr3g0124821

2. dehydroascorbate reductase (Leave_RXN-10980_H)
   Leave_PROTON + Leave_NADPH + Leave_L-DEHYDRO-ASCORBATE -> Leave_NADP + Leave_ASCORBATE  (H)
   Genes: Leave_MtrunA17Chr3g0111011

3. monodehydroascorbate reductase (NADPH) (Leave_RXN-3522_X)
   Leave_PROTON + Leave_NADPH + 2 Leave_CPD-318 -> Leave_NADP + 2 Leave_ASCORBATE  (compartment X)
   Genes: Leave_MtrunA17Chr7g0228211 or Leave_MtrunA17Chr1g0179021 or Leave_MtrunA17Chr8g0387461

4. L-ascorbate peroxidase (Root_RXN-3523_H)
   2 Root_CPD-318 -> Root_L-DEHYDRO-ASCORBATE + Root_ASCORBATE  (H)
   Genes: Root_MtrunA17Chr4g0037131 or Root_MtrunA17Chr5g0405731 or Root_MtrunA17Chr4g0030171 or Root_MtrunA17Chr3g0124821

5. dehydroascorbate reductase (Root_RXN-10980_H)
   Root_PROTON + Root_NADPH + Root_L-DEHYDRO-ASCORBATE -> Root_NADP + Root_ASCORBATE  (H)
   Genes: Root_MtrunA17Chr3g0111011

6. monodehydroascorbate reductase (NADPH) (Root_RXN-3522_X)
   Root_PROTON + Root_NADPH + 2 Root_CPD-318 -> Root_NADP + 2 Root_ASCORBATE  (compartment X)
   Genes: Root_MtrunA17Chr7g0228211 or Root_MtrunA17Chr1g0179021 or Root_MtrunA17Chr8g0387461

7. monodehydroascorbate reductase (NADH) (NoduleI_1.6.5.4-RXN_H)
   NoduleI_PROTON + NoduleI_NADH + 2 NoduleI_CPD-318 -> NoduleI_NAD + 2 NoduleI_ASCORBATE  (H)
   Genes: NoduleI_MtrunA17Chr7g0257091

8. monodehydroascorbate reductase (NADPH) (NoduleI_RXN-3522_H)
   NoduleI_PROTON + NoduleI_NADPH + 2 NoduleI_CPD-318 -> NoduleI_NADP + 2 NoduleI_ASCORBATE  (H)
   Genes: NoduleI_MtrunA17Chr7g0228211 or NoduleI_MtrunA17Chr1g0179021 or NoduleI_MtrunA17Chr8g0387461 or NoduleI_MtrunA17Chr7g0257091

9. L-ascorbate peroxidase (NoduleI_RXN-3523_H)
   2 NoduleI_CPD-318 -> NoduleI_ASCORBATE + NoduleI_L-DEHYDRO-ASCORBATE  (H)
   Genes: NoduleI_MtrunA17Chr4g0037131 or NoduleI_MtrunA17Chr5g0405731 or NoduleI_MtrunA17Chr4g0030171 or NoduleI_MtrunA17Chr3g0124821

10. glutathione dehydrogenase (ascorbate) (NoduleI_1.8.5.1-RXN_H)
   2 NoduleI_GLUTATHIONE + NoduleI_L-DEHYDRO-ASCORBATE -> NoduleI_ASCORBATE + NoduleI_OXIDIZED-GLUTATHIONE  (H)
   Genes: NoduleI_MtrunA17Chr3g0111011

11. dehydroascorbate reductase (NoduleI_RXN-10980_H)
   NoduleI_PROTON + NoduleI_NADPH + NoduleI_L-DEHYDRO-ASCORBATE -> NoduleI_NADP + NoduleI_ASCORBATE  (H)
   Genes: NoduleI_MtrunA17Chr3g0111011

12. monodehydroascorbate reductase (NADPH) (NoduleI_RXN-3522_X)
   NoduleI_PROTON + NoduleI_NADPH + 2 NoduleI_CPD-318 -> NoduleI_NADP + 2 NoduleI_ASCORBATE  (compartment X)
   Genes: NoduleI_MtrunA17Chr7g0228211 or NoduleI_MtrunA17Chr1g0179021 or NoduleI_MtrunA17Chr8g0387461

13. monodehydroascorbate reductase (NADH) (NoduleIId_1.6.5.4-RXN_H)
   NoduleIId_PROTON + NoduleIId_NADH + 2 NoduleIId_CPD-318 -> NoduleIId_NAD + 2 NoduleIId_ASCORBATE  (H)
   Genes: NoduleIId_MtrunA17Chr7g0257091

14. monodehydroascorbate reductase (NADPH) (NoduleIId_RXN-3522_H)
   NoduleIId_PROTON + NoduleIId_NADPH + 2 NoduleIId_CPD-318 -> NoduleIId_NADP + 2 NoduleIId_ASCORBATE  (H)
   Genes: NoduleIId_MtrunA17Chr7g0228211 or NoduleIId_MtrunA17Chr1g0179021 or NoduleIId_MtrunA17Chr8g0387461 or NoduleIId_MtrunA17Chr7g0257091

15. L-ascorbate peroxidase (NoduleIId_RXN-3523_H)
   2 NoduleIId_CPD-318 -> NoduleIId_ASCORBATE + NoduleIId_L-DEHYDRO-ASCORBATE  (H)
   Genes: NoduleIId_MtrunA17Chr4g0037131 or NoduleIId_MtrunA17Chr5g0405731 or NoduleIId_MtrunA17Chr4g0030171 or NoduleIId_MtrunA17Chr3g0124821

16. glutathione dehydrogenase (ascorbate) (NoduleIId_1.8.5.1-RXN_H)
   2 NoduleIId_GLUTATHIONE + NoduleIId_L-DEHYDRO-ASCORBATE -> NoduleIId_ASCORBATE + NoduleIId_OXIDIZED-GLUTATHIONE  (H)
   Genes: NoduleIId_MtrunA17Chr3g0111011

17. dehydroascorbate reductase (NoduleIId_RXN-10980_H)
   NoduleIId_PROTON + NoduleIId_NADPH + NoduleIId_L-DEHYDRO-ASCORBATE -> NoduleIId_NADP + NoduleIId_ASCORBATE  (H)
   Genes: NoduleIId_MtrunA17Chr3g0111011

18. monodehydroascorbate reductase (NADPH) (NoduleIId_RXN-3522_X)
   NoduleIId_PROTON + NoduleIId_NADPH + 2 NoduleIId_CPD-318 -> NoduleIId_NADP + 2 NoduleIId_ASCORBATE  (compartment X)
   Genes: NoduleIId_MtrunA17Chr7g0228211 or NoduleIId_MtrunA17Chr1g0179021 or NoduleIId_MtrunA17Chr8g0387461

19. monodehydroascorbate reductase (NADH) (NoduleIIp_1.6.5.4-RXN_H)
   NoduleIIp_PROTON + NoduleIIp_NADH + 2 NoduleIIp_CPD-318 -> NoduleIIp_NAD + 2 NoduleIIp_ASCORBATE  (H)
   Genes: NoduleIIp_MtrunA17Chr7g0257091

20. monodehydroascorbate reductase (NADPH) (NoduleIIp_RXN-3522_H)
   NoduleIIp_PROTON + NoduleIIp_NADPH + 2 NoduleIIp_CPD-318 -> NoduleIIp_NADP + 2 NoduleIIp_ASCORBATE  (H)
   Genes: NoduleIIp_MtrunA17Chr7g0228211 or NoduleIIp_MtrunA17Chr1g0179021 or NoduleIIp_MtrunA17Chr8g0387461 or NoduleIIp_MtrunA17Chr7g0257091

21. L-ascorbate peroxidase (NoduleIIp_RXN-3523_H)
   2 NoduleIIp_CPD-318 -> NoduleIIp_ASCORBATE + NoduleIIp_L-DEHYDRO-ASCORBATE  (H)
   Genes: NoduleIIp_MtrunA17Chr4g0037131 or NoduleIIp_MtrunA17Chr5g0405731 or NoduleIIp_MtrunA17Chr4g0030171 or NoduleIIp_MtrunA17Chr3g0124821

22. glutathione dehydrogenase (ascorbate) (NoduleIIp_1.8.5.1-RXN_H)
   2 NoduleIIp_GLUTATHIONE + NoduleIIp_L-DEHYDRO-ASCORBATE -> NoduleIIp_ASCORBATE + NoduleIIp_OXIDIZED-GLUTATHIONE  (H)
   Genes: NoduleIIp_MtrunA17Chr3g0111011

23. dehydroascorbate reductase (NoduleIIp_RXN-10980_H)
   NoduleIIp_PROTON + NoduleIIp_NADPH + NoduleIIp_L-DEHYDRO-ASCORBATE -> NoduleIIp_NADP + NoduleIIp_ASCORBATE  (H)
   Genes: NoduleIIp_MtrunA17Chr3g0111011

24. monodehydroascorbate reductase (NADPH) (NoduleIIp_RXN-3522_X)
   NoduleIIp_PROTON + NoduleIIp_NADPH + 2 NoduleIIp_CPD-318 -> NoduleIIp_NADP + 2 NoduleIIp_ASCORBATE  (compartment X)
   Genes: NoduleIIp_MtrunA17Chr7g0228211 or NoduleIIp_MtrunA17Chr1g0179021 or NoduleIIp_MtrunA17Chr8g0387461

25. monodehydroascorbate reductase (NADH) (NoduleIZ_1.6.5.4-RXN_H)
   NoduleIZ_PROTON + NoduleIZ_NADH + 2 NoduleIZ_CPD-318 -> NoduleIZ_NAD + 2 NoduleIZ_ASCORBATE  (H)
   Genes: NoduleIZ_MtrunA17Chr7g0257091

26. monodehydroascorbate reductase (NADPH) (NoduleIZ_RXN-3522_H)
   NoduleIZ_PROTON + NoduleIZ_NADPH + 2 NoduleIZ_CPD-318 -> NoduleIZ_NADP + 2 NoduleIZ_ASCORBATE  (H)
   Genes: NoduleIZ_MtrunA17Chr7g0228211 or NoduleIZ_MtrunA17Chr1g0179021 or NoduleIZ_MtrunA17Chr8g0387461 or NoduleIZ_MtrunA17Chr7g0257091

27. L-ascorbate peroxidase (NoduleIZ_RXN-3523_H)
   2 NoduleIZ_CPD-318 -> NoduleIZ_ASCORBATE + NoduleIZ_L-DEHYDRO-ASCORBATE  (H)
   Genes: NoduleIZ_MtrunA17Chr4g0037131 or NoduleIZ_MtrunA17Chr5g0405731 or NoduleIZ_MtrunA17Chr4g0030171 or NoduleIZ_MtrunA17Chr3g0124821

28. glutathione dehydrogenase (ascorbate) (NoduleIZ_1.8.5.1-RXN_H)
   2 NoduleIZ_GLUTATHIONE + NoduleIZ_L-DEHYDRO-ASCORBATE -> NoduleIZ_ASCORBATE + NoduleIZ_OXIDIZED-GLUTATHIONE  (H)
   Genes: NoduleIZ_MtrunA17Chr3g0111011

29. dehydroascorbate reductase (NoduleIZ_RXN-10980_H)
   NoduleIZ_PROTON + NoduleIZ_NADPH + NoduleIZ_L-DEHYDRO-ASCORBATE -> NoduleIZ_NADP + NoduleIZ_ASCORBATE  (H)
   Genes: NoduleIZ_MtrunA17Chr3g0111011

30. monodehydroascorbate reductase (NADPH) (NoduleIZ_RXN-3522_X)
   NoduleIZ_PROTON + NoduleIZ_NADPH + 2 NoduleIZ_CPD-318 -> NoduleIZ_NADP + 2 NoduleIZ_ASCORBATE  (compartment X)
   Genes: NoduleIZ_MtrunA17Chr7g0228211 or NoduleIZ_MtrunA17Chr1g0179021 or NoduleIZ_MtrunA17Chr8g0387461

31. monodehydroascorbate reductase (NADH) (NoduleIII_1.6.5.4-RXN_H)
   NoduleIII_PROTON + NoduleIII_NADH + 2 NoduleIII_CPD-318 -> NoduleIII_NAD + 2 NoduleIII_ASCORBATE  (H)
   Genes: NoduleIII_MtrunA17Chr7g0257091

32. monodehydroascorbate reductase (NADPH) (NoduleIII_RXN-3522_H)
   NoduleIII_PROTON + NoduleIII_NADPH + 2 NoduleIII_CPD-318 -> NoduleIII_NADP + 2 NoduleIII_ASCORBATE  (H)
   Genes: NoduleIII_MtrunA17Chr7g0228211 or NoduleIII_MtrunA17Chr1g0179021 or NoduleIII_MtrunA17Chr8g0387461 or NoduleIII_MtrunA17Chr7g0257091

33. L-ascorbate peroxidase (NoduleIII_RXN-3523_H)
   2 NoduleIII_CPD-318 -> NoduleIII_ASCORBATE + NoduleIII_L-DEHYDRO-ASCORBATE  (H)
   Genes: NoduleIII_MtrunA17Chr4g0037131 or NoduleIII_MtrunA17Chr5g0405731 or NoduleIII_MtrunA17Chr4g0030171 or NoduleIII_MtrunA17Chr3g0124821

34. glutathione dehydrogenase (ascorbate) (NoduleIII_1.8.5.1-RXN_H)
   2 NoduleIII_GLUTATHIONE + NoduleIII_L-DEHYDRO-ASCORBATE -> NoduleIII_ASCORBATE + NoduleIII_OXIDIZED-GLUTATHIONE  (H)
   Genes: NoduleIII_MtrunA17Chr3g0111011

35. dehydroascorbate reductase (NoduleIII_RXN-10980_H)
   NoduleIII_PROTON + NoduleIII_NADPH + NoduleIII_L-DEHYDRO-ASCORBATE -> NoduleIII_NADP + NoduleIII_ASCORBATE  (H)
   Genes: NoduleIII_MtrunA17Chr3g0111011

36. monodehydroascorbate reductase (NADPH) (NoduleIII_RXN-3522_X)
   NoduleIII_PROTON + NoduleIII_NADPH + 2 NoduleIII_CPD-318 -> NoduleIII_NADP + 2 NoduleIII_ASCORBATE  (compartment X)
   Genes: NoduleIII_MtrunA17Chr7g0228211 or NoduleIII_MtrunA17Chr1g0179021 or NoduleIII_MtrunA17Chr8g0387461

37. ascorbate oxidase (Leave_RXN-10981_C)
   Leave_ASCORBATE + Leave_Oxidized-ferredoxins -> Leave_PROTON + Leave_Reduced-ferredoxins + Leave_CPD-318  (C)
   Genes: Leave_MtrunA17Chr3g0118331 or Leave_MtrunA17Chr3g0118931

38. monodehydroascorbate reductase (NADPH) (Leave_RXN-3522_C)
   Leave_PROTON + Leave_NADPH + 2 Leave_CPD-318 -> 2 Leave_ASCORBATE + Leave_NADP  (C)
   Genes: Leave_MtrunA17Chr7g0228211 or Leave_MtrunA17Chr1g0179021 or Leave_MtrunA17Chr8g0387461

39. ascorbate oxidase (Root_RXN-10981_C)
   Root_ASCORBATE + Root_Oxidized-ferredoxins -> Root_PROTON + Root_Reduced-ferredoxins + Root_CPD-318  (C)
   Genes: Root_MtrunA17Chr3g0118331 or Root_MtrunA17Chr3g0118931

40. monodehydroascorbate reductase (NADPH) (Root_RXN-3522_C)
   Root_PROTON + Root_NADPH + 2 Root_CPD-318 -> 2 Root_ASCORBATE + Root_NADP  (C)
   Genes: Root_MtrunA17Chr7g0228211 or Root_MtrunA17Chr1g0179021 or Root_MtrunA17Chr8g0387461

41. glutathione dehydrogenase (ascorbate) (NoduleI_1.8.5.1-RXN_C)
   2 NoduleI_GLUTATHIONE + NoduleI_L-DEHYDRO-ASCORBATE -> NoduleI_ASCORBATE + NoduleI_OXIDIZED-GLUTATHIONE  (C)
   Genes: NoduleI_MtrunA17Chr3g0111011

42. ascorbate oxidase (NoduleI_RXN-10981_C)
   NoduleI_ASCORBATE + NoduleI_Oxidized-ferredoxins -> NoduleI_PROTON + NoduleI_Reduced-ferredoxins + NoduleI_CPD-318  (C)
   Genes: NoduleI_MtrunA17Chr3g0118331 or NoduleI_MtrunA17Chr3g0118931

43. monodehydroascorbate reductase (NADPH) (NoduleI_RXN-3522_C)
   NoduleI_PROTON + NoduleI_NADPH + 2 NoduleI_CPD-318 -> NoduleI_NADP + 2 NoduleI_ASCORBATE  (C)
   Genes: NoduleI_MtrunA17Chr7g0228211 or NoduleI_MtrunA17Chr1g0179021 or NoduleI_MtrunA17Chr8g0387461

44. L-ascorbate peroxidase (NoduleI_RXN-3523_C)
   2 NoduleI_CPD-318 -> NoduleI_ASCORBATE + NoduleI_L-DEHYDRO-ASCORBATE  (C)
   Genes: NoduleI_MtrunA17Chr5g0405731 or NoduleI_MtrunA17Chr4g0030171

45. dehydroascorbate reductase (NoduleI_RXN-10980_C)
   NoduleI_PROTON + NoduleI_NADPH + NoduleI_L-DEHYDRO-ASCORBATE -> NoduleI_NADP + NoduleI_ASCORBATE  (C)
   Genes: NoduleI_MtrunA17Chr3g0111011

46. glutathione dehydrogenase (ascorbate) (NoduleIId_1.8.5.1-RXN_C)
   2 NoduleIId_GLUTATHIONE + NoduleIId_L-DEHYDRO-ASCORBATE -> NoduleIId_ASCORBATE + NoduleIId_OXIDIZED-GLUTATHIONE  (C)
   Genes: NoduleIId_MtrunA17Chr3g0111011

47. ascorbate oxidase (NoduleIId_RXN-10981_C)
   NoduleIId_ASCORBATE + NoduleIId_Oxidized-ferredoxins -> NoduleIId_PROTON + NoduleIId_Reduced-ferredoxins + NoduleIId_CPD-318  (C)
   Genes: NoduleIId_MtrunA17Chr3g0118331 or NoduleIId_MtrunA17Chr3g0118931

48. monodehydroascorbate reductase (NADPH) (NoduleIId_RXN-3522_C)
   NoduleIId_PROTON + NoduleIId_NADPH + 2 NoduleIId_CPD-318 -> NoduleIId_NADP + 2 NoduleIId_ASCORBATE  (C)
   Genes: NoduleIId_MtrunA17Chr7g0228211 or NoduleIId_MtrunA17Chr1g0179021 or NoduleIId_MtrunA17Chr8g0387461

49. L-ascorbate peroxidase (NoduleIId_RXN-3523_C)
   2 NoduleIId_CPD-318 -> NoduleIId_ASCORBATE + NoduleIId_L-DEHYDRO-ASCORBATE  (C)
   Genes: NoduleIId_MtrunA17Chr5g0405731 or NoduleIId_MtrunA17Chr4g0030171

50. dehydroascorbate reductase (NoduleIId_RXN-10980_C)
   NoduleIId_PROTON + NoduleIId_NADPH + NoduleIId_L-DEHYDRO-ASCORBATE -> NoduleIId_NADP + NoduleIId_ASCORBATE  (C)
   Genes: NoduleIId_MtrunA17Chr3g0111011

51. glutathione dehydrogenase (ascorbate) (NoduleIIp_1.8.5.1-RXN_C)
   2 NoduleIIp_GLUTATHIONE + NoduleIIp_L-DEHYDRO-ASCORBATE -> NoduleIIp_ASCORBATE + NoduleIIp_OXIDIZED-GLUTATHIONE  (C)
   Genes: NoduleIIp_MtrunA17Chr3g0111011

52. ascorbate oxidase (NoduleIIp_RXN-10981_C)
   NoduleIIp_ASCORBATE + NoduleIIp_Oxidized-ferredoxins -> NoduleIIp_PROTON + NoduleIIp_Reduced-ferredoxins + NoduleIIp_CPD-318  (C)
   Genes: NoduleIIp_MtrunA17Chr3g0118331 or NoduleIIp_MtrunA17Chr3g0118931

53. monodehydroascorbate reductase (NADPH) (NoduleIIp_RXN-3522_C)
   NoduleIIp_PROTON + NoduleIIp_NADPH + 2 NoduleIIp_CPD-318 -> NoduleIIp_NADP + 2 NoduleIIp_ASCORBATE  (C)
   Genes: NoduleIIp_MtrunA17Chr7g0228211 or NoduleIIp_MtrunA17Chr1g0179021 or NoduleIIp_MtrunA17Chr8g0387461

54. L-ascorbate peroxidase (NoduleIIp_RXN-3523_C)
   2 NoduleIIp_CPD-318 -> NoduleIIp_ASCORBATE + NoduleIIp_L-DEHYDRO-ASCORBATE  (C)
   Genes: NoduleIIp_MtrunA17Chr5g0405731 or NoduleIIp_MtrunA17Chr4g0030171

55. dehydroascorbate reductase (NoduleIIp_RXN-10980_C)
   NoduleIIp_PROTON + NoduleIIp_NADPH + NoduleIIp_L-DEHYDRO-ASCORBATE -> NoduleIIp_NADP + NoduleIIp_ASCORBATE  (C)
   Genes: NoduleIIp_MtrunA17Chr3g0111011

56. glutathione dehydrogenase (ascorbate) (NoduleIZ_1.8.5.1-RXN_C)
   2 NoduleIZ_GLUTATHIONE + NoduleIZ_L-DEHYDRO-ASCORBATE -> NoduleIZ_ASCORBATE + NoduleIZ_OXIDIZED-GLUTATHIONE  (C)
   Genes: NoduleIZ_MtrunA17Chr3g0111011

57. ascorbate oxidase (NoduleIZ_RXN-10981_C)
   NoduleIZ_ASCORBATE + NoduleIZ_Oxidized-ferredoxins -> NoduleIZ_PROTON + NoduleIZ_Reduced-ferredoxins + NoduleIZ_CPD-318  (C)
   Genes: NoduleIZ_MtrunA17Chr3g0118331 or NoduleIZ_MtrunA17Chr3g0118931

58. monodehydroascorbate reductase (NADPH) (NoduleIZ_RXN-3522_C)
   NoduleIZ_PROTON + NoduleIZ_NADPH + 2 NoduleIZ_CPD-318 -> NoduleIZ_NADP + 2 NoduleIZ_ASCORBATE  (C)
   Genes: NoduleIZ_MtrunA17Chr7g0228211 or NoduleIZ_MtrunA17Chr1g0179021 or NoduleIZ_MtrunA17Chr8g0387461

59. L-ascorbate peroxidase (NoduleIZ_RXN-3523_C)
   2 NoduleIZ_CPD-318 -> NoduleIZ_ASCORBATE + NoduleIZ_L-DEHYDRO-ASCORBATE  (C)
   Genes: NoduleIZ_MtrunA17Chr5g0405731 or NoduleIZ_MtrunA17Chr4g0030171

60. dehydroascorbate reductase (NoduleIZ_RXN-10980_C)
   NoduleIZ_PROTON + NoduleIZ_NADPH + NoduleIZ_L-DEHYDRO-ASCORBATE -> NoduleIZ_NADP + NoduleIZ_ASCORBATE  (C)
   Genes: NoduleIZ_MtrunA17Chr3g0111011

61. glutathione dehydrogenase (ascorbate) (NoduleIII_1.8.5.1-RXN_C)
   2 NoduleIII_GLUTATHIONE + NoduleIII_L-DEHYDRO-ASCORBATE -> NoduleIII_ASCORBATE + NoduleIII_OXIDIZED-GLUTATHIONE  (C)
   Genes: NoduleIII_MtrunA17Chr3g0111011

62. ascorbate oxidase (NoduleIII_RXN-10981_C)
   NoduleIII_ASCORBATE + NoduleIII_Oxidized-ferredoxins -> NoduleIII_PROTON + NoduleIII_Reduced-ferredoxins + NoduleIII_CPD-318  (C)
   Genes: NoduleIII_MtrunA17Chr3g0118331 or NoduleIII_MtrunA17Chr3g0118931

63. monodehydroascorbate reductase (NADPH) (NoduleIII_RXN-3522_C)
   NoduleIII_PROTON + NoduleIII_NADPH + 2 NoduleIII_CPD-318 -> NoduleIII_NADP + 2 NoduleIII_ASCORBATE  (C)
   Genes: NoduleIII_MtrunA17Chr7g0228211 or NoduleIII_MtrunA17Chr1g0179021 or NoduleIII_MtrunA17Chr8g0387461

64. L-ascorbate peroxidase (NoduleIII_RXN-3523_C)
   2 NoduleIII_CPD-318 -> NoduleIII_ASCORBATE + NoduleIII_L-DEHYDRO-ASCORBATE  (C)
   Genes: NoduleIII_MtrunA17Chr5g0405731 or NoduleIII_MtrunA17Chr4g0030171

65. dehydroascorbate reductase (NoduleIII_RXN-10980_C)
   NoduleIII_PROTON + NoduleIII_NADPH + NoduleIII_L-DEHYDRO-ASCORBATE -> NoduleIII_NADP + NoduleIII_ASCORBATE  (C)
   Genes: NoduleIII_MtrunA17Chr3g0111011